Lactobacillus brevis strain D6 (Tjmoutinho/Lactobacillus): Transport
Organism: Levilactobacillus brevis
106 reactions and 92 genes.
The model file names no subsystems; reactions are grouped by the subsystem or pathway that their identifiers have in BiGG, VMH, KEGG or MetaCyc, so a group may be only a fragment of its pathway.

1. hydrogenase (ubiquinone-8: 2 protons), EC 1.18.99.1
   2 H+ [cytosol] + H2 [cytosol] + Ubiquinone-8 [cytosol] => 2 H+ [extracellular] + Ubiquinol-8 [cytosol]
   Genes: 1580__SBML_DOT@SBML_DOT__peg_._1418

2. L-methionine R-oxide transport via ABC system
   H2O [cytosol] + ATP [cytosol] + L-methionine R-oxide [extracellular] => ADP [cytosol] + Phosphate [cytosol] + H+ [cytosol] + L-methionine R-oxide [cytosol]
   Genes: 1580__SBML_DOT@SBML_DOT__peg_._2535 and 1580__SBML_DOT@SBML_DOT__peg_._2537

3. Lead (Pb+2) ABC transporter
   H2O [cytosol] + ATP [cytosol] + Pb [cytosol] => ADP [cytosol] + Phosphate [cytosol] + H+ [cytosol] + Pb [extracellular]
   Genes: 1580__SBML_DOT@SBML_DOT__peg_._1684 or 1580__SBML_DOT@SBML_DOT__peg_._932

4. glycine transport in/out via proton symport, EC 2.A.3.1.-
   Glycine [extracellular] + H+ [extracellular] <=> Glycine [cytosol] + H+ [cytosol]
   Genes: 1580__SBML_DOT@SBML_DOT__peg_._159 or 1580__SBML_DOT@SBML_DOT__peg_._1902 or 1580__SBML_DOT@SBML_DOT__peg_._2510

5. oligopeptide-transporting ATPase, EC 3.6.3.23, 3.A.1.5.-
   H2O [cytosol] + ATP [cytosol] + L-alanylglycine [extracellular] => ADP [cytosol] + Phosphate [cytosol] + H+ [cytosol] + L-alanylglycine [cytosol]
   Genes: (1580__SBML_DOT@SBML_DOT__peg_._1225 or 1580__SBML_DOT@SBML_DOT__peg_._2682) or (1580__SBML_DOT@SBML_DOT__peg_._1227 or 1580__SBML_DOT@SBML_DOT__peg_._2684) or (1580__SBML_DOT@SBML_DOT__peg_._1226 or 1580__SBML_DOT@SBML_DOT__peg_._2681) or (1580__SBML_DOT@SBML_DOT__peg_._1229 or 1580__SBML_DOT@SBML_DOT__peg_._1230 or 1580__SBML_DOT@SBML_DOT__peg_._1359 or 1580__SBML_DOT@SBML_DOT__peg_._2054 or 1580__SBML_DOT@SBML_DOT__peg_._2065 or 1580__SBML_DOT@SBML_DOT__peg_._2068 or 1580__SBML_DOT@SBML_DOT__peg_._2313 or 1580__SBML_DOT@SBML_DOT__peg_._2526 or 1580__SBML_DOT@SBML_DOT__peg_._2540 or 1580__SBML_DOT@SBML_DOT__peg_._2685 or 1580__SBML_DOT@SBML_DOT__peg_._477)

6. Dipeptide transport via ABC system (ala-thr), EC 3.A.1.5.-
   H2O [cytosol] + ATP [cytosol] + ala-L-Thr-L [extracellular] => ADP [cytosol] + Phosphate [cytosol] + H+ [cytosol] + ala-L-Thr-L [cytosol]
   Genes: (1580__SBML_DOT@SBML_DOT__peg_._1225 or 1580__SBML_DOT@SBML_DOT__peg_._2682) or (1580__SBML_DOT@SBML_DOT__peg_._1227 or 1580__SBML_DOT@SBML_DOT__peg_._2684) or (1580__SBML_DOT@SBML_DOT__peg_._1226 or 1580__SBML_DOT@SBML_DOT__peg_._2681) or (1580__SBML_DOT@SBML_DOT__peg_._1229 or 1580__SBML_DOT@SBML_DOT__peg_._1230 or 1580__SBML_DOT@SBML_DOT__peg_._1359 or 1580__SBML_DOT@SBML_DOT__peg_._2054 or 1580__SBML_DOT@SBML_DOT__peg_._2065 or 1580__SBML_DOT@SBML_DOT__peg_._2068 or 1580__SBML_DOT@SBML_DOT__peg_._2313 or 1580__SBML_DOT@SBML_DOT__peg_._2526 or 1580__SBML_DOT@SBML_DOT__peg_._2540 or 1580__SBML_DOT@SBML_DOT__peg_._2685 or 1580__SBML_DOT@SBML_DOT__peg_._477)

7. Dipeptide transport via ABC system (ala-glu), EC 3.A.1.5.-
   H2O [cytosol] + ATP [cytosol] + ala-L-glu-L [extracellular] => ADP [cytosol] + Phosphate [cytosol] + H+ [cytosol] + ala-L-glu-L [cytosol]
   Genes: (1580__SBML_DOT@SBML_DOT__peg_._1225 or 1580__SBML_DOT@SBML_DOT__peg_._2682) or (1580__SBML_DOT@SBML_DOT__peg_._1227 or 1580__SBML_DOT@SBML_DOT__peg_._2684) or (1580__SBML_DOT@SBML_DOT__peg_._1226 or 1580__SBML_DOT@SBML_DOT__peg_._2681) or (1580__SBML_DOT@SBML_DOT__peg_._1229 or 1580__SBML_DOT@SBML_DOT__peg_._1230 or 1580__SBML_DOT@SBML_DOT__peg_._1359 or 1580__SBML_DOT@SBML_DOT__peg_._2054 or 1580__SBML_DOT@SBML_DOT__peg_._2065 or 1580__SBML_DOT@SBML_DOT__peg_._2068 or 1580__SBML_DOT@SBML_DOT__peg_._2313 or 1580__SBML_DOT@SBML_DOT__peg_._2526 or 1580__SBML_DOT@SBML_DOT__peg_._2540 or 1580__SBML_DOT@SBML_DOT__peg_._2685 or 1580__SBML_DOT@SBML_DOT__peg_._477)

8. salicin transport via PEP:Pyr PTS
   Phosphoenolpyruvate [cytosol] + Salicin [extracellular] <=> Pyruvate [cytosol] + Salicin-6P [cytosol]
   Genes: 1580__SBML_DOT@SBML_DOT__peg_._296

9. D-glucosamine transport via PEP:Pyr PTS
   Phosphoenolpyruvate [cytosol] + GLUM [extracellular] <=> Pyruvate [cytosol] + D-Glucosamine phosphate [cytosol]
   Genes: 1580__SBML_DOT@SBML_DOT__peg_._296

10. D-fructose transport via PEP:Pyr PTS
   Phosphoenolpyruvate [cytosol] + D-Fructose [extracellular] <=> Pyruvate [cytosol] + D-fructose-1-phosphate [cytosol]
   Genes: 1580__SBML_DOT@SBML_DOT__peg_._296

11. mannitol transport via PEP:Pyr PTS
   Phosphoenolpyruvate [cytosol] + D-Mannitol [extracellular] <=> Pyruvate [cytosol] + D-mannitol-1-phosphate [cytosol]
   Genes: 1580__SBML_DOT@SBML_DOT__peg_._296

12. maltose transport via PEP:Pyr PTS
   Phosphoenolpyruvate [cytosol] + Maltose [extracellular] <=> Pyruvate [cytosol] + maltose-6-phosphate [cytosol]
   Genes: 1580__SBML_DOT@SBML_DOT__peg_._296

13. sucrose transport via PEP:Pyr PTS
   Phosphoenolpyruvate [cytosol] + Sucrose [extracellular] <=> Pyruvate [cytosol] + 6-Phosphosucrose [cytosol]
   Genes: 1580__SBML_DOT@SBML_DOT__peg_._296

14. Galactitol transport via PEP:Pyr PTS
   Phosphoenolpyruvate [cytosol] + Dulcose [extracellular] <=> Pyruvate [cytosol] + Galactitol 1-phosphate [cytosol]
   Genes: 1580__SBML_DOT@SBML_DOT__peg_._1778 and 1580__SBML_DOT@SBML_DOT__peg_._296

15. N-Acetyl-D-glucosamine transport via PEP:Pyr PTS
   Phosphoenolpyruvate [cytosol] + N-Acetyl-D-glucosamine [extracellular] <=> Pyruvate [cytosol] + N-Acetyl-D-glucosamine 6-phosphate [cytosol]
   Genes: 1580__SBML_DOT@SBML_DOT__peg_._296

16. arbutin transport via PEP:Pyr PTS
   Phosphoenolpyruvate [cytosol] + Ursin [extracellular] <=> Pyruvate [cytosol] + Arbutin-6P [cytosol]
   Genes: 1580__SBML_DOT@SBML_DOT__peg_._296

17. D-sorbitol transport via PEP:Pyr PTS
   Phosphoenolpyruvate [cytosol] + Sorbitol [extracellular] <=> Pyruvate [cytosol] + Sorbitol 6-phosphate [cytosol]
   Genes: 1580__SBML_DOT@SBML_DOT__peg_._296

18. D-mannose transport via PEP:Pyr PTS
   Phosphoenolpyruvate [cytosol] + D-Mannose [extracellular] <=> Pyruvate [cytosol] + D-mannose-6-phosphate [cytosol]
   Genes: 1580__SBML_DOT@SBML_DOT__peg_._1621 or (1580__SBML_DOT@SBML_DOT__peg_._1618 and 1580__SBML_DOT@SBML_DOT__peg_._1619 and 1580__SBML_DOT@SBML_DOT__peg_._1620 and 1580__SBML_DOT@SBML_DOT__peg_._296)

19. D-glucose transport via PEP:Pyr PTS
   D-Glucose [extracellular] + Phosphoenolpyruvate [cytosol] <=> Pyruvate [cytosol] + D-glucose-6-phosphate [cytosol]
   Genes: 1580__SBML_DOT@SBML_DOT__peg_._296

20. trehalose transport via PEP:Pyr PTS
   Phosphoenolpyruvate [cytosol] + TRHL [extracellular] <=> Pyruvate [cytosol] + Trehalose 6-phosphate [cytosol]
   Genes: 1580__SBML_DOT@SBML_DOT__peg_._296

21. Cadmium-translocating P-type ATPase, EC 3.6.3.3, 3.6.3.46, 3.A.3.-.-
   H2O [cytosol] + ATP [cytosol] + Cd2+ [cytosol] => ADP [cytosol] + Phosphate [cytosol] + H+ [cytosol] + Cd2+ [extracellular]
   Genes: 1580__SBML_DOT@SBML_DOT__peg_._1684 or 1580__SBML_DOT@SBML_DOT__peg_._932

22. H2Ot5
   H2O [cytosol] => H2O [extracellular]

23. glycerol-3-phosphate transport in via proton symport
   H+ [extracellular] + Glycerol-3-phosphate [extracellular] <=> H+ [cytosol] + Glycerol-3-phosphate [cytosol]
   Genes: 1580__SBML_DOT@SBML_DOT__peg_._1188

24. L-arabinose transport via proton symport
   H+ [extracellular] + L-Arabinose [extracellular] <=> H+ [cytosol] + L-Arabinose [cytosol]
   Genes: 1580__SBML_DOT@SBML_DOT__peg_._1712

25. oligopeptide-transporting ATPase, EC 3.6.3.23, 3.A.1.5.-
   H2O [cytosol] + ATP [cytosol] + Cys-Gly [extracellular] => ADP [cytosol] + Phosphate [cytosol] + H+ [cytosol] + Cys-Gly [cytosol]
   Genes: (1580__SBML_DOT@SBML_DOT__peg_._1225 or 1580__SBML_DOT@SBML_DOT__peg_._2682) or (1580__SBML_DOT@SBML_DOT__peg_._1227 or 1580__SBML_DOT@SBML_DOT__peg_._2684) or (1580__SBML_DOT@SBML_DOT__peg_._1226 or 1580__SBML_DOT@SBML_DOT__peg_._2681) or (1580__SBML_DOT@SBML_DOT__peg_._1229 or 1580__SBML_DOT@SBML_DOT__peg_._1230 or 1580__SBML_DOT@SBML_DOT__peg_._1359 or 1580__SBML_DOT@SBML_DOT__peg_._2054 or 1580__SBML_DOT@SBML_DOT__peg_._2065 or 1580__SBML_DOT@SBML_DOT__peg_._2068 or 1580__SBML_DOT@SBML_DOT__peg_._2313 or 1580__SBML_DOT@SBML_DOT__peg_._2526 or 1580__SBML_DOT@SBML_DOT__peg_._2540 or 1580__SBML_DOT@SBML_DOT__peg_._2685 or 1580__SBML_DOT@SBML_DOT__peg_._477)

26. D-gluconate transport via proton symport, reversible
   H+ [extracellular] + GLCN [extracellular] <=> H+ [cytosol] + GLCN [cytosol]
   Genes: 1580__SBML_DOT@SBML_DOT__peg_._321 or 1580__SBML_DOT@SBML_DOT__peg_._330

27. Ammonia transport via diffusion
   NH3 [extracellular] <=> NH3 [cytosol]
   Genes: 1580__SBML_DOT@SBML_DOT__peg_._985

28. arginine/ornithine antiporter
   L-Arginine [extracellular] + Ornithine [cytosol] <=> L-Arginine [cytosol] + Ornithine [extracellular]
   Genes: 1580__SBML_DOT@SBML_DOT__peg_._1215 or 1580__SBML_DOT@SBML_DOT__peg_._2173 or 1580__SBML_DOT@SBML_DOT__peg_._2610 or 1580__SBML_DOT@SBML_DOT__peg_._2613 or 1580__SBML_DOT@SBML_DOT__peg_._2616

29. nickel transport via ABC system, EC 3.6.3.24, 7.2.2.i
   H2O [cytosol] + ATP [cytosol] + Ni2+ [extracellular] => ADP [cytosol] + Phosphate [cytosol] + H+ [cytosol] + Ni2+ [cytosol]
   Genes: 1580__SBML_DOT@SBML_DOT__peg_._1658

30. NMN permease
   Nicotinamide ribonucleotide [extracellular] <=> Nicotinamide ribonucleotide [cytosol]
   Genes: 1580__SBML_DOT@SBML_DOT__peg_._153

31. oligopeptide-transporting ATPase, EC 3.6.3.23, 3.A.1.5.-
   H2O [cytosol] + ATP [cytosol] + Gly-Met [extracellular] => ADP [cytosol] + Phosphate [cytosol] + H+ [cytosol] + Gly-Met [cytosol]
   Genes: (1580__SBML_DOT@SBML_DOT__peg_._1225 or 1580__SBML_DOT@SBML_DOT__peg_._2682) or (1580__SBML_DOT@SBML_DOT__peg_._1227 or 1580__SBML_DOT@SBML_DOT__peg_._2684) or (1580__SBML_DOT@SBML_DOT__peg_._1226 or 1580__SBML_DOT@SBML_DOT__peg_._2681) or (1580__SBML_DOT@SBML_DOT__peg_._1229 or 1580__SBML_DOT@SBML_DOT__peg_._1230 or 1580__SBML_DOT@SBML_DOT__peg_._1359 or 1580__SBML_DOT@SBML_DOT__peg_._2054 or 1580__SBML_DOT@SBML_DOT__peg_._2065 or 1580__SBML_DOT@SBML_DOT__peg_._2068 or 1580__SBML_DOT@SBML_DOT__peg_._2313 or 1580__SBML_DOT@SBML_DOT__peg_._2526 or 1580__SBML_DOT@SBML_DOT__peg_._2540 or 1580__SBML_DOT@SBML_DOT__peg_._2685 or 1580__SBML_DOT@SBML_DOT__peg_._477)

32. phosphate-transporting ATPase, EC 3.6.3.27, 3.A.1.7.-, 7.3.2.1
   H2O [cytosol] + ATP [cytosol] + Phosphate [extracellular] <=> ADP [cytosol] + 2 Phosphate [cytosol] + H+ [cytosol]
   Genes: (1580__SBML_DOT@SBML_DOT__peg_._1525 or 1580__SBML_DOT@SBML_DOT__peg_._1526 or 1580__SBML_DOT@SBML_DOT__peg_._1668) and (1580__SBML_DOT@SBML_DOT__peg_._1527 or 1580__SBML_DOT@SBML_DOT__peg_._1669) and (1580__SBML_DOT@SBML_DOT__peg_._1528 or 1580__SBML_DOT@SBML_DOT__peg_._1670) and (1580__SBML_DOT@SBML_DOT__peg_._1529 or 1580__SBML_DOT@SBML_DOT__peg_._1671)

33. nonpolar-amino-acid-transporting ATPase, EC 3.6.3.22
   H2O [cytosol] + ATP [cytosol] + L-Methionine [extracellular] => ADP [cytosol] + Phosphate [cytosol] + L-Methionine [cytosol] + H+ [cytosol]
   Genes: 1580__SBML_DOT@SBML_DOT__peg_._2535 and 1580__SBML_DOT@SBML_DOT__peg_._2537

34. cytochrome oxidase bo3 (ubiquinol-8: 2.5 protons)
   0.5 O2 [cytosol] + 2.5 H+ [cytosol] + Ubiquinol-8 [cytosol] => H2O [cytosol] + 2.5 H+ [extracellular] + Ubiquinone-8 [cytosol]
   Genes: 1580__SBML_DOT@SBML_DOT__peg_._1417 and 1580__SBML_DOT@SBML_DOT__peg_._1418

35. Choline ABC transport
   H2O [cytosol] + ATP [cytosol] + Choline sulfate [extracellular] => ADP [cytosol] + Phosphate [cytosol] + H+ [cytosol] + Choline sulfate [cytosol]
   Genes: 1580__SBML_DOT@SBML_DOT__peg_._910

36. zinc transport via ABC system, EC 3.A.1.15.-, 7.2.2.s
   H2O [cytosol] + ATP [cytosol] + Zn2+ [extracellular] => ADP [cytosol] + Phosphate [cytosol] + Zn2+ [cytosol] + H+ [cytosol]
   Genes: 1580__SBML_DOT@SBML_DOT__peg_._680

37. choline transport via ABC system
   H2O [cytosol] + ATP [cytosol] + Choline [extracellular] => ADP [cytosol] + Phosphate [cytosol] + H+ [cytosol] + Choline [cytosol]
   Genes: 1580__SBML_DOT@SBML_DOT__peg_._910

38. oligopeptide-transporting ATPase, EC 3.6.3.23, 3.A.1.5.-
   H2O [cytosol] + ATP [cytosol] + ala-L-asp-L [extracellular] => ADP [cytosol] + Phosphate [cytosol] + H+ [cytosol] + ala-L-asp-L [cytosol]
   Genes: (1580__SBML_DOT@SBML_DOT__peg_._1225 or 1580__SBML_DOT@SBML_DOT__peg_._2682) or (1580__SBML_DOT@SBML_DOT__peg_._1227 or 1580__SBML_DOT@SBML_DOT__peg_._2684) or (1580__SBML_DOT@SBML_DOT__peg_._1226 or 1580__SBML_DOT@SBML_DOT__peg_._2681) or (1580__SBML_DOT@SBML_DOT__peg_._1229 or 1580__SBML_DOT@SBML_DOT__peg_._1230 or 1580__SBML_DOT@SBML_DOT__peg_._1359 or 1580__SBML_DOT@SBML_DOT__peg_._2054 or 1580__SBML_DOT@SBML_DOT__peg_._2065 or 1580__SBML_DOT@SBML_DOT__peg_._2068 or 1580__SBML_DOT@SBML_DOT__peg_._2313 or 1580__SBML_DOT@SBML_DOT__peg_._2526 or 1580__SBML_DOT@SBML_DOT__peg_._2540 or 1580__SBML_DOT@SBML_DOT__peg_._2685 or 1580__SBML_DOT@SBML_DOT__peg_._477)

39. Gly-Phe ABC transporters, EC 3.A.1.5.-
   H2O [cytosol] + ATP [cytosol] + Gly-Phe [extracellular] => ADP [cytosol] + Phosphate [cytosol] + H+ [cytosol] + Gly-Phe [cytosol]
   Genes: (1580__SBML_DOT@SBML_DOT__peg_._1225 or 1580__SBML_DOT@SBML_DOT__peg_._2682) or (1580__SBML_DOT@SBML_DOT__peg_._1227 or 1580__SBML_DOT@SBML_DOT__peg_._2684) or (1580__SBML_DOT@SBML_DOT__peg_._1226 or 1580__SBML_DOT@SBML_DOT__peg_._2681) or (1580__SBML_DOT@SBML_DOT__peg_._1229 or 1580__SBML_DOT@SBML_DOT__peg_._1230 or 1580__SBML_DOT@SBML_DOT__peg_._1359 or 1580__SBML_DOT@SBML_DOT__peg_._2054 or 1580__SBML_DOT@SBML_DOT__peg_._2065 or 1580__SBML_DOT@SBML_DOT__peg_._2068 or 1580__SBML_DOT@SBML_DOT__peg_._2313 or 1580__SBML_DOT@SBML_DOT__peg_._2526 or 1580__SBML_DOT@SBML_DOT__peg_._2540 or 1580__SBML_DOT@SBML_DOT__peg_._2685 or 1580__SBML_DOT@SBML_DOT__peg_._477)

40. D-serine transport via proton symport, EC 2.A.3.1.-
   H+ [extracellular] + D-Serine [extracellular] <=> H+ [cytosol] + D-Serine [cytosol]
   Genes: 1580__SBML_DOT@SBML_DOT__peg_._159 or 1580__SBML_DOT@SBML_DOT__peg_._1902 or 1580__SBML_DOT@SBML_DOT__peg_._2510

41. 4-aminobutyrate/glutamate antiport
   L-Glutamate [extracellular] + GABA [cytosol] <=> L-Glutamate [cytosol] + GABA [extracellular]
   Genes: 1580__SBML_DOT@SBML_DOT__peg_._1340

42. GLUt2
   L-Glutamate [extracellular] + H+ [extracellular] <=> L-Glutamate [cytosol] + H+ [cytosol]
   Genes: 1580__SBML_DOT@SBML_DOT__peg_._1169

43. SERt2, EC 2.A.42.-.-
   L-Serine [extracellular] + H+ [extracellular] <=> L-Serine [cytosol] + H+ [cytosol]
   Genes: 1580__SBML_DOT@SBML_DOT__peg_._159 or 1580__SBML_DOT@SBML_DOT__peg_._1902 or 1580__SBML_DOT@SBML_DOT__peg_._2510

44. D-xylose transport in via proton symport
   H+ [extracellular] + Xylose [extracellular] <=> H+ [cytosol] + Xylose [cytosol]
   Genes: 1580__SBML_DOT@SBML_DOT__peg_._1712 or (1580__SBML_DOT@SBML_DOT__peg_._1992 or 1580__SBML_DOT@SBML_DOT__peg_._2111 or 1580__SBML_DOT@SBML_DOT__peg_._672 or 1580__SBML_DOT@SBML_DOT__peg_._919) or (1580__SBML_DOT@SBML_DOT__peg_._2673 or 1580__SBML_DOT@SBML_DOT__peg_._498)

45. D-methionine transport via ABC system, EC 7.4.2.j
   H2O [cytosol] + ATP [cytosol] + D-Methionine [extracellular] => ADP [cytosol] + Phosphate [cytosol] + H+ [cytosol] + D-Methionine [cytosol]
   Genes: 1580__SBML_DOT@SBML_DOT__peg_._2535 and 1580__SBML_DOT@SBML_DOT__peg_._2537

46. Aspartate-H+ symport
   L-Aspartate [extracellular] + H+ [extracellular] <=> L-Aspartate [cytosol] + H+ [cytosol]
   Genes: 1580__SBML_DOT@SBML_DOT__peg_._1169

47. Butyro-betaine ABC transport
   H2O [cytosol] + ATP [cytosol] + Butyro-betaine [extracellular] => ADP [cytosol] + Phosphate [cytosol] + H+ [cytosol] + Butyro-betaine [cytosol]
   Genes: 1580__SBML_DOT@SBML_DOT__peg_._1695 and 1580__SBML_DOT@SBML_DOT__peg_._1695 and 1580__SBML_DOT@SBML_DOT__peg_._1696

48. Gly-Cys ABC transporters, EC 3.A.1.5.-
   H2O [cytosol] + ATP [cytosol] + Gly-Cys [extracellular] => ADP [cytosol] + Phosphate [cytosol] + H+ [cytosol] + Gly-Cys [cytosol]
   Genes: (1580__SBML_DOT@SBML_DOT__peg_._1225 or 1580__SBML_DOT@SBML_DOT__peg_._2682) or (1580__SBML_DOT@SBML_DOT__peg_._1227 or 1580__SBML_DOT@SBML_DOT__peg_._2684) or (1580__SBML_DOT@SBML_DOT__peg_._1226 or 1580__SBML_DOT@SBML_DOT__peg_._2681) or (1580__SBML_DOT@SBML_DOT__peg_._1229 or 1580__SBML_DOT@SBML_DOT__peg_._1230 or 1580__SBML_DOT@SBML_DOT__peg_._1359 or 1580__SBML_DOT@SBML_DOT__peg_._2054 or 1580__SBML_DOT@SBML_DOT__peg_._2065 or 1580__SBML_DOT@SBML_DOT__peg_._2068 or 1580__SBML_DOT@SBML_DOT__peg_._2313 or 1580__SBML_DOT@SBML_DOT__peg_._2526 or 1580__SBML_DOT@SBML_DOT__peg_._2540 or 1580__SBML_DOT@SBML_DOT__peg_._2685 or 1580__SBML_DOT@SBML_DOT__peg_._477)

49. Xanthine ion-coupled transport, EC 2.A.40.-.-
   H+ [extracellular] + XAN [extracellular] <=> H+ [cytosol] + XAN [cytosol]
   Genes: 1580__SBML_DOT@SBML_DOT__peg_._151 or 1580__SBML_DOT@SBML_DOT__peg_._444

50. oligopeptide-transporting ATPase, EC 3.6.3.23, 3.A.1.5.-
   H2O [cytosol] + ATP [cytosol] + Gly-Gln [extracellular] => ADP [cytosol] + Phosphate [cytosol] + H+ [cytosol] + Gly-Gln [cytosol]
   Genes: (1580__SBML_DOT@SBML_DOT__peg_._1225 or 1580__SBML_DOT@SBML_DOT__peg_._2682) or (1580__SBML_DOT@SBML_DOT__peg_._1227 or 1580__SBML_DOT@SBML_DOT__peg_._2684) or (1580__SBML_DOT@SBML_DOT__peg_._1226 or 1580__SBML_DOT@SBML_DOT__peg_._2681) or (1580__SBML_DOT@SBML_DOT__peg_._1229 or 1580__SBML_DOT@SBML_DOT__peg_._1230 or 1580__SBML_DOT@SBML_DOT__peg_._1359 or 1580__SBML_DOT@SBML_DOT__peg_._2054 or 1580__SBML_DOT@SBML_DOT__peg_._2065 or 1580__SBML_DOT@SBML_DOT__peg_._2068 or 1580__SBML_DOT@SBML_DOT__peg_._2313 or 1580__SBML_DOT@SBML_DOT__peg_._2526 or 1580__SBML_DOT@SBML_DOT__peg_._2540 or 1580__SBML_DOT@SBML_DOT__peg_._2685 or 1580__SBML_DOT@SBML_DOT__peg_._477)

51. allantoin transport in via proton symport
   H+ [extracellular] + Allantoin [extracellular] <=> H+ [cytosol] + Allantoin [cytosol]
   Genes: 1580__SBML_DOT@SBML_DOT__peg_._2381 or 1580__SBML_DOT@SBML_DOT__peg_._536

52. riboflavin transport in via proton symport
   H+ [extracellular] + Riboflavin [extracellular] <=> H+ [cytosol] + Riboflavin [cytosol]
   Genes: 1580__SBML_DOT@SBML_DOT__peg_._1059

53. D-alanine transport via proton symport, EC 2.A.3.1.-
   H+ [extracellular] + D-Alanine [extracellular] <=> H+ [cytosol] + D-Alanine [cytosol]
   Genes: (1580__SBML_DOT@SBML_DOT__peg_._159 or 1580__SBML_DOT@SBML_DOT__peg_._1902 or 1580__SBML_DOT@SBML_DOT__peg_._2510) or (1580__SBML_DOT@SBML_DOT__peg_._159 or 1580__SBML_DOT@SBML_DOT__peg_._1902 or 1580__SBML_DOT@SBML_DOT__peg_._2510)

54. D-galactose transport in via proton symport
   H+ [extracellular] + Galactose [extracellular] <=> H+ [cytosol] + Galactose [cytosol]
   Genes: 1580__SBML_DOT@SBML_DOT__peg_._1712 or 1580__SBML_DOT@SBML_DOT__peg_._332

55. cytosine transport in via proton symport
   H+ [extracellular] + Cytosine [extracellular] <=> H+ [cytosol] + Cytosine [cytosol]
   Genes: 1580__SBML_DOT@SBML_DOT__peg_._2381 or 1580__SBML_DOT@SBML_DOT__peg_._536

56. Thiamine transporter
   H+ [extracellular] + Thiamin [extracellular] <=> H+ [cytosol] + Thiamin [cytosol]
   Genes: 1580__SBML_DOT@SBML_DOT__peg_._2381 or 1580__SBML_DOT@SBML_DOT__peg_._536

57. L-lysine reversible transport via proton symport
   L-Lysine [extracellular] + H+ [extracellular] <=> L-Lysine [cytosol] + H+ [cytosol]
   Genes: 1580__SBML_DOT@SBML_DOT__peg_._717

58. Glycine betaine transport via ABC system, EC 3.A.1.12.-
   H2O [cytosol] + ATP [cytosol] + BET [extracellular] => ADP [cytosol] + Phosphate [cytosol] + H+ [cytosol] + BET [cytosol]
   Genes: (1580__SBML_DOT@SBML_DOT__peg_._1695 and 1580__SBML_DOT@SBML_DOT__peg_._1695 and 1580__SBML_DOT@SBML_DOT__peg_._1696) or 1580__SBML_DOT@SBML_DOT__peg_._1696

59. Gly-Try ABC transporters, EC 3.A.1.5.-
   H2O [cytosol] + ATP [cytosol] + Gly-Tyr [extracellular] => ADP [cytosol] + Phosphate [cytosol] + H+ [cytosol] + Gly-Tyr [cytosol]
   Genes: (1580__SBML_DOT@SBML_DOT__peg_._1225 or 1580__SBML_DOT@SBML_DOT__peg_._2682) or (1580__SBML_DOT@SBML_DOT__peg_._1227 or 1580__SBML_DOT@SBML_DOT__peg_._2684) or (1580__SBML_DOT@SBML_DOT__peg_._1226 or 1580__SBML_DOT@SBML_DOT__peg_._2681) or (1580__SBML_DOT@SBML_DOT__peg_._1229 or 1580__SBML_DOT@SBML_DOT__peg_._1230 or 1580__SBML_DOT@SBML_DOT__peg_._1359 or 1580__SBML_DOT@SBML_DOT__peg_._2054 or 1580__SBML_DOT@SBML_DOT__peg_._2065 or 1580__SBML_DOT@SBML_DOT__peg_._2068 or 1580__SBML_DOT@SBML_DOT__peg_._2313 or 1580__SBML_DOT@SBML_DOT__peg_._2526 or 1580__SBML_DOT@SBML_DOT__peg_._2540 or 1580__SBML_DOT@SBML_DOT__peg_._2685 or 1580__SBML_DOT@SBML_DOT__peg_._477)

60. ATP phosphohydrolase (ferric-ion-transporting), EC 3.6.3.30, 7.2.2.e
   H2O [cytosol] + ATP [cytosol] + fe3 [extracellular] => ADP [cytosol] + Phosphate [cytosol] + H+ [cytosol] + fe3 [cytosol]

61. Proton sodium antiport
   H+ [cytosol] + Na+ [extracellular] <=> H+ [extracellular] + Na+ [cytosol]
   Genes: (1580__SBML_DOT@SBML_DOT__peg_._2200 or 1580__SBML_DOT@SBML_DOT__peg_._2445 or 1580__SBML_DOT@SBML_DOT__peg_._646) or (1580__SBML_DOT@SBML_DOT__peg_._1223 or 1580__SBML_DOT@SBML_DOT__peg_._1483 or 1580__SBML_DOT@SBML_DOT__peg_._949) or (1580__SBML_DOT@SBML_DOT__peg_._1223 or 1580__SBML_DOT@SBML_DOT__peg_._1483 or 1580__SBML_DOT@SBML_DOT__peg_._949)

62. manganese transport in via proton symport, EC 2.A.55.-.-
   Mn2+ [extracellular] + H+ [extracellular] => Mn2+ [cytosol] + H+ [cytosol]
   Genes: 1580__SBML_DOT@SBML_DOT__peg_._1385 or 1580__SBML_DOT@SBML_DOT__peg_._2194 or 1580__SBML_DOT@SBML_DOT__peg_._2375 or 1580__SBML_DOT@SBML_DOT__peg_._2467

63. cobalt transport in/out via permease (no H+)
   Co2+ [cytosol] <=> Co2+ [extracellular]
   Genes: 1580__SBML_DOT@SBML_DOT__peg_._2353 or 1580__SBML_DOT@SBML_DOT__peg_._892

64. arsenobetaine transport in via ABC system
   H2O [cytosol] + ATP [cytosol] + ARSENOBETAINE [extracellular] => ADP [cytosol] + Phosphate [cytosol] + H+ [cytosol] + ARSENOBETAINE [cytosol]
   Genes: 1580__SBML_DOT@SBML_DOT__peg_._1695 and 1580__SBML_DOT@SBML_DOT__peg_._1695 and 1580__SBML_DOT@SBML_DOT__peg_._1696

65. L-methionine S-oxide transport via ABC system
   H2O [cytosol] + ATP [cytosol] + L-Methionine S-oxide [extracellular] => ADP [cytosol] + Phosphate [cytosol] + H+ [cytosol] + L-Methionine S-oxide [cytosol]
   Genes: 1580__SBML_DOT@SBML_DOT__peg_._2535 and 1580__SBML_DOT@SBML_DOT__peg_._2537

66. Mercury (Hg+2) ABC transporter
   H2O [cytosol] + ATP [cytosol] + Hg2+ [cytosol] => ADP [cytosol] + Phosphate [cytosol] + H+ [cytosol] + Hg2+ [extracellular]
   Genes: 1580__SBML_DOT@SBML_DOT__peg_._1684 or 1580__SBML_DOT@SBML_DOT__peg_._932

67. oligopeptide-transporting ATPase, EC 3.6.3.23, 3.A.1.5.-
   H2O [cytosol] + ATP [cytosol] + Ala-Leu [extracellular] => ADP [cytosol] + Phosphate [cytosol] + H+ [cytosol] + Ala-Leu [cytosol]
   Genes: (1580__SBML_DOT@SBML_DOT__peg_._1225 or 1580__SBML_DOT@SBML_DOT__peg_._2682) or (1580__SBML_DOT@SBML_DOT__peg_._1227 or 1580__SBML_DOT@SBML_DOT__peg_._2684) or (1580__SBML_DOT@SBML_DOT__peg_._1226 or 1580__SBML_DOT@SBML_DOT__peg_._2681) or (1580__SBML_DOT@SBML_DOT__peg_._1229 or 1580__SBML_DOT@SBML_DOT__peg_._1230 or 1580__SBML_DOT@SBML_DOT__peg_._1359 or 1580__SBML_DOT@SBML_DOT__peg_._2054 or 1580__SBML_DOT@SBML_DOT__peg_._2065 or 1580__SBML_DOT@SBML_DOT__peg_._2068 or 1580__SBML_DOT@SBML_DOT__peg_._2313 or 1580__SBML_DOT@SBML_DOT__peg_._2526 or 1580__SBML_DOT@SBML_DOT__peg_._2540 or 1580__SBML_DOT@SBML_DOT__peg_._2685 or 1580__SBML_DOT@SBML_DOT__peg_._477)

68. oligopeptide-transporting ATPase, EC 3.6.3.23
   H2O [cytosol] + ATP [cytosol] + gly-asp-L [extracellular] => ADP [cytosol] + Phosphate [cytosol] + H+ [cytosol] + gly-asp-L [cytosol]
   Genes: (1580__SBML_DOT@SBML_DOT__peg_._1225 or 1580__SBML_DOT@SBML_DOT__peg_._2682) or (1580__SBML_DOT@SBML_DOT__peg_._1227 or 1580__SBML_DOT@SBML_DOT__peg_._2684) or (1580__SBML_DOT@SBML_DOT__peg_._1226 or 1580__SBML_DOT@SBML_DOT__peg_._2681) or (1580__SBML_DOT@SBML_DOT__peg_._1229 or 1580__SBML_DOT@SBML_DOT__peg_._1230 or 1580__SBML_DOT@SBML_DOT__peg_._1359 or 1580__SBML_DOT@SBML_DOT__peg_._2054 or 1580__SBML_DOT@SBML_DOT__peg_._2065 or 1580__SBML_DOT@SBML_DOT__peg_._2068 or 1580__SBML_DOT@SBML_DOT__peg_._2313 or 1580__SBML_DOT@SBML_DOT__peg_._2526 or 1580__SBML_DOT@SBML_DOT__peg_._2540 or 1580__SBML_DOT@SBML_DOT__peg_._2685 or 1580__SBML_DOT@SBML_DOT__peg_._477)

69. cytochrome oxidase bd (menaquinol-8: 2 protons)
   0.5 O2 [cytosol] + 2 H+ [cytosol] + Menaquinol 8 [cytosol] => H2O [cytosol] + 2 H+ [extracellular] + Menaquinone 8 [cytosol]
   Genes: 1580__SBML_DOT@SBML_DOT__peg_._1418 or 1580__SBML_DOT@SBML_DOT__peg_._1417

70. Hypoxanthine ion-coupled transport
   H+ [extracellular] + HYXN [extracellular] <=> H+ [cytosol] + HYXN [cytosol]
   Genes: 1580__SBML_DOT@SBML_DOT__peg_._2123

71. Crotono-betaine ABC transport
   H2O [cytosol] + ATP [cytosol] + crotonobetaine [extracellular] => ADP [cytosol] + Phosphate [cytosol] + H+ [cytosol] + crotonobetaine [cytosol]
   Genes: 1580__SBML_DOT@SBML_DOT__peg_._1695 and 1580__SBML_DOT@SBML_DOT__peg_._1695 and 1580__SBML_DOT@SBML_DOT__peg_._1696

72. Dipeptide transport via ABC system (gly-pro-L), EC 3.A.1.5.-
   H2O [cytosol] + ATP [cytosol] + gly-pro-L [extracellular] => ADP [cytosol] + Phosphate [cytosol] + H+ [cytosol] + gly-pro-L [cytosol]
   Genes: (1580__SBML_DOT@SBML_DOT__peg_._1225 or 1580__SBML_DOT@SBML_DOT__peg_._2682) or (1580__SBML_DOT@SBML_DOT__peg_._1227 or 1580__SBML_DOT@SBML_DOT__peg_._2684) or (1580__SBML_DOT@SBML_DOT__peg_._1226 or 1580__SBML_DOT@SBML_DOT__peg_._2681) or (1580__SBML_DOT@SBML_DOT__peg_._1229 or 1580__SBML_DOT@SBML_DOT__peg_._1230 or 1580__SBML_DOT@SBML_DOT__peg_._1359 or 1580__SBML_DOT@SBML_DOT__peg_._2054 or 1580__SBML_DOT@SBML_DOT__peg_._2065 or 1580__SBML_DOT@SBML_DOT__peg_._2068 or 1580__SBML_DOT@SBML_DOT__peg_._2313 or 1580__SBML_DOT@SBML_DOT__peg_._2526 or 1580__SBML_DOT@SBML_DOT__peg_._2540 or 1580__SBML_DOT@SBML_DOT__peg_._2685 or 1580__SBML_DOT@SBML_DOT__peg_._477)

73. Gly-Leu ABC transporters, EC 3.A.1.5.-
   H2O [cytosol] + ATP [cytosol] + Gly-Leu [extracellular] => ADP [cytosol] + Phosphate [cytosol] + H+ [cytosol] + Gly-Leu [cytosol]
   Genes: (1580__SBML_DOT@SBML_DOT__peg_._1225 or 1580__SBML_DOT@SBML_DOT__peg_._2682) or (1580__SBML_DOT@SBML_DOT__peg_._1227 or 1580__SBML_DOT@SBML_DOT__peg_._2684) or (1580__SBML_DOT@SBML_DOT__peg_._1226 or 1580__SBML_DOT@SBML_DOT__peg_._2681) or (1580__SBML_DOT@SBML_DOT__peg_._1229 or 1580__SBML_DOT@SBML_DOT__peg_._1230 or 1580__SBML_DOT@SBML_DOT__peg_._1359 or 1580__SBML_DOT@SBML_DOT__peg_._2054 or 1580__SBML_DOT@SBML_DOT__peg_._2065 or 1580__SBML_DOT@SBML_DOT__peg_._2068 or 1580__SBML_DOT@SBML_DOT__peg_._2313 or 1580__SBML_DOT@SBML_DOT__peg_._2526 or 1580__SBML_DOT@SBML_DOT__peg_._2540 or 1580__SBML_DOT@SBML_DOT__peg_._2685 or 1580__SBML_DOT@SBML_DOT__peg_._477)

74. O2 transport via diffusion
   O2 [extracellular] <=> O2 [cytosol]

75. Dipeptide transport via ABC system (gly-glu)
   H2O [cytosol] + ATP [cytosol] + gly-glu-L [extracellular] => ADP [cytosol] + Phosphate [cytosol] + H+ [cytosol] + gly-glu-L [cytosol]
   Genes: (1580__SBML_DOT@SBML_DOT__peg_._1225 or 1580__SBML_DOT@SBML_DOT__peg_._2682) or (1580__SBML_DOT@SBML_DOT__peg_._1227 or 1580__SBML_DOT@SBML_DOT__peg_._2684) or (1580__SBML_DOT@SBML_DOT__peg_._1226 or 1580__SBML_DOT@SBML_DOT__peg_._2681) or (1580__SBML_DOT@SBML_DOT__peg_._1229 or 1580__SBML_DOT@SBML_DOT__peg_._1230 or 1580__SBML_DOT@SBML_DOT__peg_._1359 or 1580__SBML_DOT@SBML_DOT__peg_._2054 or 1580__SBML_DOT@SBML_DOT__peg_._2065 or 1580__SBML_DOT@SBML_DOT__peg_._2068 or 1580__SBML_DOT@SBML_DOT__peg_._2313 or 1580__SBML_DOT@SBML_DOT__peg_._2526 or 1580__SBML_DOT@SBML_DOT__peg_._2540 or 1580__SBML_DOT@SBML_DOT__peg_._2685 or 1580__SBML_DOT@SBML_DOT__peg_._477)

76. oligopeptide-transporting ATPase, EC 3.6.3.23, 3.A.1.5.-
   H2O [cytosol] + ATP [cytosol] + Ala-Gln [extracellular] => ADP [cytosol] + Phosphate [cytosol] + H+ [cytosol] + Ala-Gln [cytosol]
   Genes: (1580__SBML_DOT@SBML_DOT__peg_._1225 or 1580__SBML_DOT@SBML_DOT__peg_._2682) or (1580__SBML_DOT@SBML_DOT__peg_._1227 or 1580__SBML_DOT@SBML_DOT__peg_._2684) or (1580__SBML_DOT@SBML_DOT__peg_._1226 or 1580__SBML_DOT@SBML_DOT__peg_._2681) or (1580__SBML_DOT@SBML_DOT__peg_._1229 or 1580__SBML_DOT@SBML_DOT__peg_._1230 or 1580__SBML_DOT@SBML_DOT__peg_._1359 or 1580__SBML_DOT@SBML_DOT__peg_._2054 or 1580__SBML_DOT@SBML_DOT__peg_._2065 or 1580__SBML_DOT@SBML_DOT__peg_._2068 or 1580__SBML_DOT@SBML_DOT__peg_._2313 or 1580__SBML_DOT@SBML_DOT__peg_._2526 or 1580__SBML_DOT@SBML_DOT__peg_._2540 or 1580__SBML_DOT@SBML_DOT__peg_._2685 or 1580__SBML_DOT@SBML_DOT__peg_._477)

77. Uracil permease, EC 2.A.40.-.-
   H+ [extracellular] + Uracil [extracellular] <=> H+ [cytosol] + Uracil [cytosol]
   Genes: (1580__SBML_DOT@SBML_DOT__peg_._2381 or 1580__SBML_DOT@SBML_DOT__peg_._536) or 1580__SBML_DOT@SBML_DOT__peg_._1697

78. ATP phosphohydrolase (polar-amino-acid-importing), EC 3.6.3.21, 7.4.2.1
   H2O [cytosol] + ATP [cytosol] + L-Glutamine [extracellular] => ADP [cytosol] + Phosphate [cytosol] + L-Glutamine [cytosol] + H+ [cytosol]
   Genes: 1580__SBML_DOT@SBML_DOT__peg_._1235 or 1580__SBML_DOT@SBML_DOT__peg_._1493

79. Dipeptide transport via ABC system (met-ala), EC 3.A.1.5.-
   H2O [cytosol] + ATP [cytosol] + met-L-ala-L [extracellular] => ADP [cytosol] + Phosphate [cytosol] + H+ [cytosol] + met-L-ala-L [cytosol]
   Genes: (1580__SBML_DOT@SBML_DOT__peg_._1225 or 1580__SBML_DOT@SBML_DOT__peg_._2682) or (1580__SBML_DOT@SBML_DOT__peg_._1227 or 1580__SBML_DOT@SBML_DOT__peg_._2684) or (1580__SBML_DOT@SBML_DOT__peg_._1226 or 1580__SBML_DOT@SBML_DOT__peg_._2681) or (1580__SBML_DOT@SBML_DOT__peg_._1229 or 1580__SBML_DOT@SBML_DOT__peg_._1230 or 1580__SBML_DOT@SBML_DOT__peg_._1359 or 1580__SBML_DOT@SBML_DOT__peg_._2054 or 1580__SBML_DOT@SBML_DOT__peg_._2065 or 1580__SBML_DOT@SBML_DOT__peg_._2068 or 1580__SBML_DOT@SBML_DOT__peg_._2313 or 1580__SBML_DOT@SBML_DOT__peg_._2526 or 1580__SBML_DOT@SBML_DOT__peg_._2540 or 1580__SBML_DOT@SBML_DOT__peg_._2685 or 1580__SBML_DOT@SBML_DOT__peg_._477)

80. Dipeptide transport via ABC system (gly-asn), EC 3.A.1.5.-
   H2O [cytosol] + ATP [cytosol] + gly-asn-L [extracellular] => ADP [cytosol] + Phosphate [cytosol] + H+ [cytosol] + gly-asn-L [cytosol]
   Genes: (1580__SBML_DOT@SBML_DOT__peg_._1225 or 1580__SBML_DOT@SBML_DOT__peg_._2682) or (1580__SBML_DOT@SBML_DOT__peg_._1227 or 1580__SBML_DOT@SBML_DOT__peg_._2684) or (1580__SBML_DOT@SBML_DOT__peg_._1226 or 1580__SBML_DOT@SBML_DOT__peg_._2681) or (1580__SBML_DOT@SBML_DOT__peg_._1229 or 1580__SBML_DOT@SBML_DOT__peg_._1230 or 1580__SBML_DOT@SBML_DOT__peg_._1359 or 1580__SBML_DOT@SBML_DOT__peg_._2054 or 1580__SBML_DOT@SBML_DOT__peg_._2065 or 1580__SBML_DOT@SBML_DOT__peg_._2068 or 1580__SBML_DOT@SBML_DOT__peg_._2313 or 1580__SBML_DOT@SBML_DOT__peg_._2526 or 1580__SBML_DOT@SBML_DOT__peg_._2540 or 1580__SBML_DOT@SBML_DOT__peg_._2685 or 1580__SBML_DOT@SBML_DOT__peg_._477)

81. Potassium uptake, EC 1.A.1.-.-
   K+ [extracellular] <=> K+ [cytosol]
   Genes: 1580__SBML_DOT@SBML_DOT__peg_._1884

82. Lactose transport via proton symport
   H+ [extracellular] + LACT [extracellular] <=> H+ [cytosol] + LACT [cytosol]
   Genes: 1580__SBML_DOT@SBML_DOT__peg_._1209

83. oligopeptide-transporting ATPase, EC 3.6.3.23, 3.A.1.5.-
   H2O [cytosol] + ATP [cytosol] + Ala-His [extracellular] => ADP [cytosol] + Phosphate [cytosol] + H+ [cytosol] + Ala-His [cytosol]
   Genes: (1580__SBML_DOT@SBML_DOT__peg_._1225 or 1580__SBML_DOT@SBML_DOT__peg_._2682) or (1580__SBML_DOT@SBML_DOT__peg_._1227 or 1580__SBML_DOT@SBML_DOT__peg_._2684) or (1580__SBML_DOT@SBML_DOT__peg_._1226 or 1580__SBML_DOT@SBML_DOT__peg_._2681) or (1580__SBML_DOT@SBML_DOT__peg_._1229 or 1580__SBML_DOT@SBML_DOT__peg_._1230 or 1580__SBML_DOT@SBML_DOT__peg_._1359 or 1580__SBML_DOT@SBML_DOT__peg_._2054 or 1580__SBML_DOT@SBML_DOT__peg_._2065 or 1580__SBML_DOT@SBML_DOT__peg_._2068 or 1580__SBML_DOT@SBML_DOT__peg_._2313 or 1580__SBML_DOT@SBML_DOT__peg_._2526 or 1580__SBML_DOT@SBML_DOT__peg_._2540 or 1580__SBML_DOT@SBML_DOT__peg_._2685 or 1580__SBML_DOT@SBML_DOT__peg_._477)

84. thiamine transport via ABC system, EC 7.6.2.p
   H2O [cytosol] + ATP [cytosol] + Thiamin [extracellular] => ADP [cytosol] + Phosphate [cytosol] + H+ [cytosol] + Thiamin [cytosol]
   Genes: 1580__SBML_DOT@SBML_DOT__peg_._433 and 1580__SBML_DOT@SBML_DOT__peg_._434

85. CO2 transporter via diffusion
   CO2 [extracellular] <=> CO2 [cytosol]

86. chlorideion transport out via diffusion
   Cl- [extracellular] => Cl- [cytosol]

87. Octadecanoate transport via proton symport
   H+ [extracellular] + ocdca [extracellular] => H+ [cytosol] + ocdca [cytosol]

88. sulfate transport in via proton symport, EC 2.A.53.-.-
   Sulfate [extracellular] + H+ [extracellular] => Sulfate [cytosol] + H+ [cytosol]

89. nonpolar-amino-acid-transporting ATPase, EC 3.6.3.22
   H2O [cytosol] + ATP [cytosol] + L-Valine [extracellular] => ADP [cytosol] + Phosphate [cytosol] + H+ [cytosol] + L-Valine [cytosol]

90. NADH dehydrogenase (demethylmenaquinone-8 & 2.8 protons), EC 1.6.5.3
   NAD [cytosol] + 2.8 H+ [extracellular] + 2-Demethylmenaquinol 8 [cytosol] => NADH [cytosol] + 3.8 H+ [cytosol] + 2-Demethylmenaquinone 8 [cytosol]

91. ATP phosphohydrolase (polar-amino-acid-importing), EC 3.6.3.21, 3.A.1.3.-
   H2O [cytosol] + ATP [cytosol] + L-Arginine [extracellular] => ADP [cytosol] + Phosphate [cytosol] + L-Arginine [cytosol] + H+ [cytosol]

92. Hexadecanoate transport via proton symport
   H+ [extracellular] + Palmitate [extracellular] => H+ [cytosol] + Palmitate [cytosol]

93. M-diaminopimelic acid ABC transport, EC 7.4.2.-
   H2O [cytosol] + ATP [cytosol] + meso-2,6-Diaminopimelate [extracellular] => ADP [cytosol] + Phosphate [cytosol] + H+ [cytosol] + meso-2,6-Diaminopimelate [cytosol]

94. calcium transport in/out via proton antiporter, EC 2.A.19.-.-
   Ca2+ [extracellular] + H+ [cytosol] => Ca2+ [cytosol] + H+ [extracellular]

95. nonpolar-amino-acid-transporting ATPase, EC 3.6.3.22
   H2O [cytosol] + ATP [cytosol] + L-Isoleucine [extracellular] => ADP [cytosol] + Phosphate [cytosol] + H+ [cytosol] + L-Isoleucine [cytosol]

96. Pantothenate sodium symporter
   PAN [extracellular] + Na+ [extracellular] => PAN [cytosol] + Na+ [cytosol]

97. Heme transport via ABC system
   H2O [cytosol] + ATP [cytosol] + Heme [extracellular] => ADP [cytosol] + Phosphate [cytosol] + Heme [cytosol] + H+ [cytosol]

98. Menaquinone transport
   Menaquinone 7 [extracellular] => Menaquinone 7 [cytosol]

99. folate transport via proton simport
   H+ [extracellular] + Folate [extracellular] => H+ [cytosol] + Folate [cytosol]

100. L-tryptophan transport in via proton symport, EC 2.A.3.1.-
   L-Tryptophan [extracellular] + H+ [extracellular] => L-Tryptophan [cytosol] + H+ [cytosol]

101. spermidine transport via ABC system, EC 3.6.3.31
   H2O [cytosol] + ATP [cytosol] + Spermidine [extracellular] => ADP [cytosol] + Phosphate [cytosol] + H+ [cytosol] + Spermidine [cytosol]

102. putrescine transport via ABC system, EC 3.6.3.31
   H2O [cytosol] + ATP [cytosol] + Putrescine [extracellular] => ADP [cytosol] + Phosphate [cytosol] + H+ [cytosol] + Putrescine [cytosol]

103. Copper transport via ABC system
   H2O [cytosol] + ATP [cytosol] + Cu2+ [extracellular] => ADP [cytosol] + Phosphate [cytosol] + Cu2+ [cytosol] + H+ [cytosol]
   Genes: 1580__SBML_DOT@SBML_DOT__peg_._1684 or 1580__SBML_DOT@SBML_DOT__peg_._932

104. Copper-transporting ATPase, EC 3.6.3.-, 3.6.3.4, 3.A.3.-.-
   H2O [cytosol] + ATP [cytosol] + Cu2+ [cytosol] => ADP [cytosol] + Phosphate [cytosol] + Cu2+ [extracellular] + H+ [cytosol]
   Genes: 1580__SBML_DOT@SBML_DOT__peg_._1684 or 1580__SBML_DOT@SBML_DOT__peg_._932

105. Mg2+-importing ATPase, EC 3.6.3.2, 7.2.2.m
   H2O [cytosol] + ATP [cytosol] + Mg [extracellular] => ADP [cytosol] + Phosphate [cytosol] + H+ [cytosol] + Mg [cytosol]

106. magnesium transport in/out via permease (no H+), EC 1.A.35.-.-
   Mg [cytosol] <=> Mg [extracellular]
   Genes: 1580__SBML_DOT@SBML_DOT__peg_._2353 or 1580__SBML_DOT@SBML_DOT__peg_._892

Genes: 1580__SBML_DOT@SBML_DOT__peg_._1418, 1580__SBML_DOT@SBML_DOT__peg_._2535, 1580__SBML_DOT@SBML_DOT__peg_._2537, 1580__SBML_DOT@SBML_DOT__peg_._1684, 1580__SBML_DOT@SBML_DOT__peg_._932, 1580__SBML_DOT@SBML_DOT__peg_._159, 1580__SBML_DOT@SBML_DOT__peg_._1902, 1580__SBML_DOT@SBML_DOT__peg_._2510, 1580__SBML_DOT@SBML_DOT__peg_._1225, 1580__SBML_DOT@SBML_DOT__peg_._2682, 1580__SBML_DOT@SBML_DOT__peg_._1227, 1580__SBML_DOT@SBML_DOT__peg_._2684, 1580__SBML_DOT@SBML_DOT__peg_._1226, 1580__SBML_DOT@SBML_DOT__peg_._2681, 1580__SBML_DOT@SBML_DOT__peg_._1229, 1580__SBML_DOT@SBML_DOT__peg_._1230, 1580__SBML_DOT@SBML_DOT__peg_._1359, 1580__SBML_DOT@SBML_DOT__peg_._2054, 1580__SBML_DOT@SBML_DOT__peg_._2065, 1580__SBML_DOT@SBML_DOT__peg_._2068, 1580__SBML_DOT@SBML_DOT__peg_._2313, 1580__SBML_DOT@SBML_DOT__peg_._2526, 1580__SBML_DOT@SBML_DOT__peg_._2540, 1580__SBML_DOT@SBML_DOT__peg_._2685, 1580__SBML_DOT@SBML_DOT__peg_._477, 1580__SBML_DOT@SBML_DOT__peg_._296, 1580__SBML_DOT@SBML_DOT__peg_._1188, 1580__SBML_DOT@SBML_DOT__peg_._1712, 1580__SBML_DOT@SBML_DOT__peg_._321, 1580__SBML_DOT@SBML_DOT__peg_._330, 1580__SBML_DOT@SBML_DOT__peg_._985, 1580__SBML_DOT@SBML_DOT__peg_._1215, 1580__SBML_DOT@SBML_DOT__peg_._2173, 1580__SBML_DOT@SBML_DOT__peg_._2610, 1580__SBML_DOT@SBML_DOT__peg_._2613, 1580__SBML_DOT@SBML_DOT__peg_._2616, 1580__SBML_DOT@SBML_DOT__peg_._1658, 1580__SBML_DOT@SBML_DOT__peg_._153, 1580__SBML_DOT@SBML_DOT__peg_._1525, 1580__SBML_DOT@SBML_DOT__peg_._1526, 1580__SBML_DOT@SBML_DOT__peg_._1668, 1580__SBML_DOT@SBML_DOT__peg_._1527, 1580__SBML_DOT@SBML_DOT__peg_._1669, 1580__SBML_DOT@SBML_DOT__peg_._1528, 1580__SBML_DOT@SBML_DOT__peg_._1670, 1580__SBML_DOT@SBML_DOT__peg_._1529, 1580__SBML_DOT@SBML_DOT__peg_._1671, 1580__SBML_DOT@SBML_DOT__peg_._1417, 1580__SBML_DOT@SBML_DOT__peg_._910, 1580__SBML_DOT@SBML_DOT__peg_._680, 1580__SBML_DOT@SBML_DOT__peg_._1778, 1580__SBML_DOT@SBML_DOT__peg_._1340, 1580__SBML_DOT@SBML_DOT__peg_._1992, 1580__SBML_DOT@SBML_DOT__peg_._2111, 1580__SBML_DOT@SBML_DOT__peg_._672, 1580__SBML_DOT@SBML_DOT__peg_._919, 1580__SBML_DOT@SBML_DOT__peg_._2673, 1580__SBML_DOT@SBML_DOT__peg_._498, 1580__SBML_DOT@SBML_DOT__peg_._1169, 1580__SBML_DOT@SBML_DOT__peg_._1695, 1580__SBML_DOT@SBML_DOT__peg_._1696, 1580__SBML_DOT@SBML_DOT__peg_._151, 1580__SBML_DOT@SBML_DOT__peg_._444, 1580__SBML_DOT@SBML_DOT__peg_._2381, 1580__SBML_DOT@SBML_DOT__peg_._536, 1580__SBML_DOT@SBML_DOT__peg_._1059, 1580__SBML_DOT@SBML_DOT__peg_._332, 1580__SBML_DOT@SBML_DOT__peg_._1621, 1580__SBML_DOT@SBML_DOT__peg_._1618, 1580__SBML_DOT@SBML_DOT__peg_._1619, 1580__SBML_DOT@SBML_DOT__peg_._1620, 1580__SBML_DOT@SBML_DOT__peg_._717, 1580__SBML_DOT@SBML_DOT__peg_._2200, 1580__SBML_DOT@SBML_DOT__peg_._2445, 1580__SBML_DOT@SBML_DOT__peg_._646, 1580__SBML_DOT@SBML_DOT__peg_._1223, 1580__SBML_DOT@SBML_DOT__peg_._1483, 1580__SBML_DOT@SBML_DOT__peg_._949, 1580__SBML_DOT@SBML_DOT__peg_._1385, 1580__SBML_DOT@SBML_DOT__peg_._2194, 1580__SBML_DOT@SBML_DOT__peg_._2375, 1580__SBML_DOT@SBML_DOT__peg_._2467, 1580__SBML_DOT@SBML_DOT__peg_._2353, 1580__SBML_DOT@SBML_DOT__peg_._892, 1580__SBML_DOT@SBML_DOT__peg_._2123, 1580__SBML_DOT@SBML_DOT__peg_._1697, 1580__SBML_DOT@SBML_DOT__peg_._1235, 1580__SBML_DOT@SBML_DOT__peg_._1493, 1580__SBML_DOT@SBML_DOT__peg_._1884, 1580__SBML_DOT@SBML_DOT__peg_._1209, 1580__SBML_DOT@SBML_DOT__peg_._433, 1580__SBML_DOT@SBML_DOT__peg_._434